One subsystem of AGORA2 Bacteroides vulgatus ERR1022411, a genome-scale metabolic model of Bacteroides vulgatus ERR1022411, version 2.01: 269 reactions (part 2 of 2).

- Glycyl-L-glutamate [extracellular space] ⇌ Glycyl-L-glutamate [periplasm]. Glycyl-L-glutamate diffusion extracellular to periplasm, no gene assigned.
- ATP [cytosol] + Glycyl-L-glutamate [periplasm] + H2O [cytosol] → ADP [cytosol] + Glycyl-L-glutamate [cytosol] + H+ [cytosol] + phosphate [cytosol]. Glycyl-L-glutamate transport via ABC system, periplasmatic, no gene assigned.
- glycogen, structure 2 (glycogenin-1,6-{7[1,4-Glc], 4[1,4-Glc]}) [extracellular space] ⇌ glycogen, structure 2 (glycogenin-1,6-{7[1,4-Glc], 4[1,4-Glc]}) [periplasm]. glycogen, structure 2 (glycogenin-1,6-{7[1,4-Glc], 4[1,4-Glc]}) diffusion extracellular to periplasm, no gene assigned.
- glycogen, structure 4 (glycogenin-1,6-{2[1,4-Glc], [1,4-Glc]}) [extracellular space] ⇌ glycogen, structure 4 (glycogenin-1,6-{2[1,4-Glc], [1,4-Glc]}) [periplasm]. glycogen, structure 4 (glycogenin-1,6-{2[1,4-Glc], [1,4-Glc]}) diffusion extracellular to periplasm, no gene assigned.
- glycogen, structure 5 (glycogenin-2[1,4-Glc]) [extracellular space] ⇌ glycogen, structure 5 (glycogenin-2[1,4-Glc]) [periplasm]. glycogen, structure 5 (glycogenin-2[1,4-Glc]) diffusion extracellular to periplasm, no gene assigned.
- Glycylleucine [extracellular space] ⇌ Glycylleucine [periplasm]. Glycylleucine diffusion extracellular to periplasm, no gene assigned.
- Glycylleucine [periplasm] + H+ [periplasm] → Glycylleucine [cytosol] + H+ [cytosol]. Transport of Glycylleucine by the Apical Pept1 Amino Acid Transporters, periplasmatic, no gene assigned.
- Glycyl-L-methionine [extracellular space] ⇌ Glycyl-L-methionine [periplasm]. Glycyl-L-methionine diffusion extracellular to periplasm, no gene assigned.
- ATP [cytosol] + Glycyl-L-methionine [periplasm] + H2O [cytosol] → ADP [cytosol] + Glycyl-L-methionine [cytosol] + H+ [cytosol] + phosphate [cytosol]. Glycyl-L-methionine transport via ABC system, periplasmatic, no gene assigned.
- Glycylphenylalanine [extracellular space] ⇌ Glycylphenylalanine [periplasm]. Glycylphenylalanine diffusion extracellular to periplasm, no gene assigned.
- ATP [cytosol] + Glycylphenylalanine [periplasm] + H2O [cytosol] → ADP [cytosol] + Glycylphenylalanine [cytosol] + H+ [cytosol] + phosphate [cytosol]. Glycyl-L-phenylalanine transport via ABC system, periplasmatic, no gene assigned.
- Glycylproline [extracellular space] ⇌ Glycylproline [periplasm]. Glycylproline diffusion extracellular to periplasm, no gene assigned.
- ATP [cytosol] + Glycylproline [periplasm] + H2O [cytosol] → ADP [cytosol] + Glycylproline [cytosol] + H+ [cytosol] + phosphate [cytosol]. Glycyl-L-proline transport via ABC system, periplasmatic, no gene assigned.
- Glycyl-L-tyrosine [extracellular space] ⇌ Glycyl-L-tyrosine [periplasm]. Glycyl-L-tyrosine diffusion extracellular to periplasm, no gene assigned.
- ATP [cytosol] + Glycyl-L-tyrosine [periplasm] + H2O [cytosol] → ADP [cytosol] + Glycyl-L-tyrosine [cytosol] + H+ [cytosol] + phosphate [cytosol]. Glycyl-L-tyrosine transport via ABC system, periplasmatic, no gene assigned.
- Glycine [extracellular space] ⇌ Glycine [periplasm]. Glycine diffusion extracellular to periplasm, no gene assigned.
- GlcNAc-alpha-1,4-Core 1 [extracellular space] ⇌ GlcNAc-alpha-1,4-Core 1 [periplasm]. GlcNAc-alpha-1,4-Core 1 diffusion extracellular to periplasm, no gene assigned.
- GlcNAc-alpha-1,4-Core 2 [extracellular space] ⇌ GlcNAc-alpha-1,4-Core 2 [periplasm]. GlcNAc-alpha-1,4-Core 2 diffusion extracellular to periplasm, no gene assigned.
- H2O [extracellular space] ⇌ H2O [periplasm]. Water diffusion extracellular to periplasm, no gene assigned.
- H2O [periplasm] ⇌ H2O [cytosol]. H2O Transport via Diffusion, periplasmatic, no gene assigned.
- Hydrogen sulfide [extracellular space] ⇌ Hydrogen sulfide [periplasm]. Hydrogen sulfide diffusion extracellular to periplasm, no gene assigned.
- Hydrogen sulfide [periplasm] ⇌ Hydrogen sulfide [cytosol]. h2s transport (diffusion), periplasmatic, no gene assigned.
- Hydrogen [cytosol] ⇌ Hydrogen [periplasm]. hydrogen transport, periplasmatic, no gene assigned.
- Hydrogen [extracellular space] ⇌ Hydrogen [periplasm]. Hydrogen diffusion extracellular to periplasm, no gene assigned.
- ATP [cytosol] + H2O [cytosol] + Hg2+ [cytosol] → ADP [cytosol] + H+ [cytosol] + Hg2+ [periplasm] + phosphate [cytosol]. Mercury (Hg+2) ABC transporter, periplasmatic, no gene assigned.
- Hg2+ [extracellular space] ⇌ Hg2+ [periplasm]. Hg2+ diffusion extracellular to periplasm, no gene assigned.
- H+ [extracellular space] ⇌ H+ [periplasm]. proton diffusion extracellular to periplasm, no gene assigned.
- Chicory inulin [extracellular space] ⇌ Chicory inulin [periplasm]. Chicory inulin, 30 monosaccharide units (29 fru, 1 glc) on average diffusion extracellular to periplasm, no gene assigned.
- Isobutyrate, 2-Methylpropanoate [extracellular space] ⇌ Isobutyrate, 2-Methylpropanoate [periplasm]. Isobutyrate, 2-Methylpropanoate diffusion extracellular to periplasm, no gene assigned.
- H+ [periplasm] + Isobutyrate, 2-Methylpropanoate [periplasm] ⇌ H+ [cytosol] + Isobutyrate, 2-Methylpropanoate [cytosol]. Isobutyrate transport via proton symport, periplasmatic, no gene assigned.
- Isocaproate [extracellular space] ⇌ Isocaproate [periplasm]. Isocaproate diffusion extracellular to periplasm, no gene assigned.
- H+ [periplasm] + Isocaproate [periplasm] ⇌ H+ [cytosol] + Isocaproate [cytosol]. Isocaproate transport via proton symport, periplasmatic, no gene assigned.
- Isovalerate, 3-Methylbutanoate [extracellular space] ⇌ Isovalerate, 3-Methylbutanoate [periplasm]. Isovalerate, 3-Methylbutanoate diffusion extracellular to periplasm, no gene assigned.
- H+ [periplasm] + Isovalerate, 3-Methylbutanoate [periplasm] ⇌ H+ [cytosol] + Isovalerate, 3-Methylbutanoate [cytosol]. Isovalerate transport via proton symport, periplasmatic, no gene assigned.
- Kestopentaose (4 fru, 1 glc inulin-type fructo-oligosaccharide) [extracellular space] ⇌ Kestopentaose (4 fru, 1 glc inulin-type fructo-oligosaccharide) [periplasm]. Kestopentaose (4 fru, 1 glc inulin-type fructo-oligosaccharide) diffusion extracellular to periplasm, no gene assigned.
- Kestotetraose (3 fru, 1 glc inulin-type fructo-oligosaccharide) [extracellular space] ⇌ Kestotetraose (3 fru, 1 glc inulin-type fructo-oligosaccharide) [periplasm]. Kestotetraose (3 fru, 1 glc inulin-type fructo-oligosaccharide) diffusion extracellular to periplasm, no gene assigned.
- Kestose (2 fru, 1 glc inulin-type fructo-oligosaccharide) [extracellular space] ⇌ Kestose (2 fru, 1 glc inulin-type fructo-oligosaccharide) [periplasm]. Kestose (2 fru, 1 glc inulin-type fructo-oligosaccharide) diffusion extracellular to periplasm, no gene assigned.
- potassium [extracellular space] ⇌ potassium [periplasm]. potassium diffusion extracellular to periplasm, no gene assigned.
- potassium [periplasm] ⇌ potassium [cytosol]. potassium transport via uniport reversible (facilitated diffusion), periplasmatic, no gene assigned.
- H+ [periplasm] + potassium [cytosol] → H+ [cytosol] + potassium [periplasm]. potassium proton antiporter irreversible, periplasmatic, no gene assigned.
- D-lactate [extracellular space] ⇌ D-lactate [periplasm]. D-lactate diffusion extracellular to periplasm, no gene assigned.
- H+ [periplasm] + D-lactate [periplasm] ⇌ H+ [cytosol] + D-lactate [cytosol]. D-Lactate Transport via Proton Symport, periplasmatic, no gene assigned.
- L-lactate [extracellular space] ⇌ L-lactate [periplasm]. L-lactate diffusion extracellular to periplasm, no gene assigned.
- H+ [periplasm] + L-lactate [periplasm] ⇌ H+ [cytosol] + L-lactate [cytosol]. L-Lactate Reversible Transport via Proton Symport, periplasmatic, no gene assigned.
- Lactose [extracellular space] ⇌ Lactose [periplasm]. Lactose diffusion extracellular to periplasm, no gene assigned.
- ATP [cytosol] + H2O [cytosol] + Lactose [periplasm] → ADP [cytosol] + H+ [cytosol] + Lactose [cytosol] + phosphate [cytosol]. lactose transport via ABC system (import), periplasmatic, no gene assigned.
- L-leucine [extracellular space] ⇌ L-leucine [periplasm]. L-leucine diffusion extracellular to periplasm, no gene assigned.
- H+ [periplasm] + L-leucine [periplasm] ⇌ H+ [cytosol] + L-leucine [cytosol]. L-leucine reversible transport via proton symport, periplasmatic, no gene assigned.
- maltotriose [extracellular space] ⇌ maltotriose [periplasm]. maltotriose diffusion extracellular to periplasm, no gene assigned.
- ATP [cytosol] + H2O [cytosol] + maltotriose [periplasm] → ADP [cytosol] + H+ [cytosol] + maltotriose [cytosol] + phosphate [cytosol]. Maltotriose transport via ABC system, periplasmatic (EC 3.6.3), no gene assigned.
- Maltose [extracellular space] ⇌ Maltose [periplasm]. Maltose diffusion extracellular to periplasm, no gene assigned.
- ATP [cytosol] + H2O [cytosol] + Maltose [periplasm] → ADP [cytosol] + H+ [cytosol] + Maltose [cytosol] + phosphate [cytosol]. maltose transport via ABC system, periplasmatic (EC 3.6.3.19), no gene assigned.
- mannotriose (beta-1,4) [extracellular space] ⇌ mannotriose (beta-1,4) [periplasm]. mannotriose (beta-1,4) diffusion extracellular to periplasm, no gene assigned.
- ATP [cytosol] + H2O [cytosol] + mannotriose (beta-1,4) [periplasm] → ADP [cytosol] + H+ [cytosol] + mannotriose (beta-1,4) [cytosol] + phosphate [cytosol]. mannotriose transport via ABC transporter, periplasmatic, no gene assigned.
- D-Mannose [extracellular space] ⇌ D-Mannose [periplasm]. D-Mannose diffusion extracellular to periplasm, no gene assigned.
- ATP [cytosol] + H2O [cytosol] + D-Mannose [periplasm] → ADP [cytosol] + H+ [cytosol] + D-Mannose [cytosol] + phosphate [cytosol]. mannose transport via ABC transporter, periplasmatic, no gene assigned.
- Melibiose [extracellular space] ⇌ Melibiose [periplasm]. Melibiose diffusion extracellular to periplasm, no gene assigned.
- ATP [cytosol] + H2O [cytosol] + Melibiose [periplasm] → ADP [cytosol] + H+ [cytosol] + Melibiose [cytosol] + phosphate [cytosol]. melibiose transport via ABC system (import), periplasmatic, no gene assigned.
- L-methionyl-L-alanine [extracellular space] ⇌ L-methionyl-L-alanine [periplasm]. L-methionyl-L-alanine diffusion extracellular to periplasm, no gene assigned.
- ATP [cytosol] + H2O [cytosol] + L-methionyl-L-alanine [periplasm] → ADP [cytosol] + H+ [cytosol] + L-methionyl-L-alanine [cytosol] + phosphate [cytosol]. L-methionyl-L-alanine transport via ABC system, periplasmatic, no gene assigned.
- L-methionine [extracellular space] ⇌ L-methionine [periplasm]. L-methionine diffusion extracellular to periplasm, no gene assigned.
- magnesium [extracellular space] ⇌ magnesium [periplasm]. magnesium diffusion extracellular to periplasm, no gene assigned.
- ATP [cytosol] + H2O [cytosol] + magnesium [periplasm] → ADP [cytosol] + H+ [cytosol] + magnesium [cytosol] + phosphate [cytosol]. magnesium transport via ABC system, periplasmatic, no gene assigned.
- magnesium [cytosol] ⇌ magnesium [periplasm]. magnesium transport in/out via permease (no H+), periplasmatic, no gene assigned.
- Menaquinone 8 [cytosol] ⇌ Menaquinone 8 [periplasm]. Menaquinone Secretion/ Uptake (Menaquinone 8), periplasmatic, no gene assigned.
- Menaquinone 8 [extracellular space] ⇌ Menaquinone 8 [periplasm]. Menaquinone 8 diffusion extracellular to periplasm, no gene assigned.
- Mn2+ [extracellular space] ⇌ Mn2+ [periplasm]. Mn2+ diffusion extracellular to periplasm, no gene assigned.
- H+ [periplasm] + Mn2+ [periplasm] → H+ [cytosol] + Mn2+ [cytosol]. manganese transport in via proton symport, periplasmatic, no gene assigned.
- Menaquinone 7 [cytosol] → Menaquinone 7 [periplasm]. Menaquinone 7 secretion, periplasmatic, no gene assigned.
- Menaquinone 7 [extracellular space] ⇌ Menaquinone 7 [periplasm]. Menaquinone 7 diffusion extracellular to periplasm, no gene assigned.
- Sodium [extracellular space] ⇌ Sodium [periplasm]. Sodium diffusion extracellular to periplasm, no gene assigned.
- H+ [periplasm] + Sodium [cytosol] ⇌ H+ [cytosol] + Sodium [periplasm]. Sodium Proton Antiporter (H:Na Is 1:1), periplasmatic, no gene assigned.
- Ammonium [periplasm] ⇌ Ammonium [cytosol]. Transport of Ammonium ion, periplasmatic, no gene assigned.
- Ammonium [extracellular space] ⇌ Ammonium [periplasm]. Ammonium diffusion extracellular to periplasm, no gene assigned.
- O2 [periplasm] → O2 [cytosol]. O2 transport in via diffusion, periplasmatic, no gene assigned.
- O2 [extracellular space] ⇌ O2 [periplasm]. O2 diffusion extracellular to periplasm, no gene assigned.
- Lead [extracellular space] ⇌ Lead [periplasm]. Lead diffusion extracellular to periplasm, no gene assigned.
- ATP [cytosol] + H2O [cytosol] + Lead [cytosol] → ADP [cytosol] + H+ [cytosol] + Lead [periplasm] + phosphate [cytosol]. Lead (Pb+2) ABC transporter, periplasmatic, no gene assigned.
- Protoheme [extracellular space] ⇌ Protoheme [periplasm]. Protoheme diffusion extracellular to periplasm, no gene assigned.
- ATP [cytosol] + H2O [cytosol] + Protoheme [periplasm] → ADP [cytosol] + H+ [cytosol] + Protoheme [cytosol] + phosphate [cytosol]. Heme transport via ABC system, periplasmatic, no gene assigned.
- ATP [cytosol] + H2O [cytosol] + phosphate [periplasm] → ADP [cytosol] + H+ [cytosol] + 2 phosphate [cytosol]. phosphate transport via ABC system, periplasmatic, no gene assigned.
- H+ [periplasm] + phosphate [periplasm] → H+ [cytosol] + phosphate [cytosol]. PIt6b irreversible, periplasmatic, no gene assigned.
- 3 Sodium [periplasm] + phosphate [periplasm] → 3 Sodium [cytosol] + phosphate [cytosol]. PIt7ir, periplasmatic, no gene assigned.
- phosphate [extracellular space] ⇌ phosphate [periplasm]. hydrogenphosphate diffusion extracellular to periplasm, no gene assigned.
- H+ [cytosol] + Propionate [cytosol] ⇌ H+ [periplasm] + Propionate [periplasm]. Propionate transport via proton symport reversible, periplasmatic, no gene assigned.
- Propionate [extracellular space] ⇌ Propionate [periplasm]. propionate diffusion extracellular to periplasm, no gene assigned.
- H+ [cytosol] + Diphosphate [cytosol] → H+ [periplasm] + Diphosphate [periplasm]. Diphosphate export via proton symport, periplasmatic, no gene assigned.
- Diphosphate [extracellular space] ⇌ Diphosphate [periplasm]. Diphosphate diffusion extracellular to periplasm, no gene assigned.
- L-proline [extracellular space] ⇌ L-proline [periplasm]. L-proline diffusion extracellular to periplasm, no gene assigned.
- ATP [cytosol] + H2O [cytosol] + L-proline [periplasm] → ADP [cytosol] + H+ [cytosol] + phosphate [cytosol] + L-proline [cytosol]. L-proline transport via ABC system, periplasmatic, no gene assigned.
- Putrescine [extracellular space] ⇌ Putrescine [periplasm]. Putrescine diffusion extracellular to periplasm, no gene assigned.
- ATP [cytosol] + H2O [cytosol] + Putrescine [periplasm] → ADP [cytosol] + H+ [cytosol] + phosphate [cytosol] + Putrescine [cytosol]. Putrescine-ABC transport, periplasmatic (EC 3.6.3.31), no gene assigned.
- Pyruvate [extracellular space] ⇌ Pyruvate [periplasm]. pyruvate diffusion extracellular to periplasm, no gene assigned.
- Raffinose [extracellular space] ⇌ Raffinose [periplasm]. Raffinose diffusion extracellular to periplasm, no gene assigned.
- ATP [cytosol] + H2O [cytosol] + Raffinose [periplasm] → ADP [cytosol] + H+ [cytosol] + phosphate [cytosol] + Raffinose [cytosol]. raffinose transport via ABC system (import), periplasmatic, no gene assigned.
- Riboflavin [extracellular space] ⇌ Riboflavin [periplasm]. Riboflavin diffusion extracellular to periplasm, no gene assigned.
- H+ [periplasm] + Riboflavin [periplasm] ⇌ H+ [cytosol] + Riboflavin [cytosol]. riboflavin transport in via proton symport reversible, periplasmatic, no gene assigned.
- L-Rhamnose [extracellular space] ⇌ L-Rhamnose [periplasm]. L-Rhamnose diffusion extracellular to periplasm, no gene assigned.
- H+ [periplasm] + L-Rhamnose [periplasm] ⇌ H+ [cytosol] + L-Rhamnose [cytosol]. L-rhamnose transport via proton symport, periplasmatic, no gene assigned.
- L-serine [extracellular space] ⇌ L-serine [periplasm]. L-serine diffusion extracellular to periplasm, no gene assigned.
- H+ [periplasm] + L-serine [periplasm] ⇌ H+ [cytosol] + L-serine [cytosol]. L-serine reversible transport via proton symport, periplasmatic, no gene assigned.
- protein-linked serine or threonine residue (O-glycosylation site) [extracellular space] ⇌ protein-linked serine or threonine residue (O-glycosylation site) [periplasm]. protein-linked serine or threonine residue (O-glycosylation site) diffusion extracellular to periplasm, no gene assigned.
- sulfate [extracellular space] ⇌ sulfate [periplasm]. sulfate diffusion extracellular to periplasm, no gene assigned.
- H+ [periplasm] + sulfate [periplasm] ⇌ H+ [cytosol] + sulfate [cytosol]. sulfate transport in via proton symport, periplasmatic, no gene assigned.
- Spermidine [extracellular space] ⇌ Spermidine [periplasm]. Spermidine diffusion extracellular to periplasm, no gene assigned.
- ATP [cytosol] + H2O [cytosol] + Spermidine [periplasm] → ADP [cytosol] + H+ [cytosol] + phosphate [cytosol] + Spermidine [cytosol]. spermidine transport via ABC system, periplasmatic (EC 3.6.3.31), no gene assigned.
- sialyl-Tn antigen [extracellular space] ⇌ sialyl-Tn antigen [periplasm]. sialyl-Tn antigen diffusion extracellular to periplasm, no gene assigned.
- Stachyose [extracellular space] ⇌ Stachyose [periplasm]. Stachyose diffusion extracellular to periplasm, no gene assigned.
- ATP [cytosol] + H2O [cytosol] + Stachyose [periplasm] → ADP [cytosol] + H+ [cytosol] + phosphate [cytosol] + Stachyose [cytosol]. stachyose transport via ABC system (import), periplasmatic, no gene assigned.
- sialyl-T antigen [extracellular space] ⇌ sialyl-T antigen [periplasm]. sialyl-T antigen diffusion extracellular to periplasm, no gene assigned.
- Succinate [extracellular space] ⇌ Succinate [periplasm]. Succinate diffusion extracellular to periplasm, no gene assigned.
- H+ [periplasm] + Succinate [periplasm] ⇌ H+ [cytosol] + Succinate [cytosol]. succinate transport via proton symport, periplasmatic, no gene assigned.
- Sucrose [extracellular space] ⇌ Sucrose [periplasm]. Sucrose diffusion extracellular to periplasm, no gene assigned.
- H+ [periplasm] + Sucrose [periplasm] → H+ [cytosol] + Sucrose [cytosol]. sucrose transport in via proton symport, periplasmatic, no gene assigned.
- Tn antigen [extracellular space] ⇌ Tn antigen [periplasm]. Tn antigen diffusion extracellular to periplasm, no gene assigned.
- tetradecanoate (n-C14:0) [extracellular space] ⇌ tetradecanoate (n-C14:0) [periplasm]. tetradecanoate (n-C14:0) diffusion extracellular to periplasm, no gene assigned.
- H+ [periplasm] + tetradecanoate (n-C14:0) [periplasm] → H+ [cytosol] + tetradecanoate (n-C14:0) [cytosol]. Tetradecanoate transport via proton symport, periplasmatic, no gene assigned.
- Tyr-194 of apo-glycogenin protein (primer for glycogen synthesis) [extracellular space] ⇌ Tyr-194 of apo-glycogenin protein (primer for glycogen synthesis) [periplasm]. Tyr-194 of apo-glycogenin protein (primer for glycogen synthesis) diffusion extracellular to periplasm, no gene assigned.
- T antigen (core 1) [extracellular space] ⇌ T antigen (core 1) [periplasm]. T antigen (core 1) diffusion extracellular to periplasm, no gene assigned.
- Urea [extracellular space] ⇌ Urea [periplasm]. Urea diffusion extracellular to periplasm, no gene assigned.
- L-valine [extracellular space] ⇌ L-valine [periplasm]. L-valine diffusion extracellular to periplasm, no gene assigned.
- H+ [periplasm] + L-valine [periplasm] ⇌ H+ [cytosol] + L-valine [cytosol]. L-valine reversible transport via proton symport, periplasmatic, no gene assigned.
- Xanthine [extracellular space] ⇌ Xanthine [periplasm]. Xanthine diffusion extracellular to periplasm, no gene assigned.
- H+ [periplasm] + Xanthine [periplasm] → H+ [cytosol] + Xanthine [cytosol]. xanthine transport in via proton symport, periplasmatic, no gene assigned.
- xanthosine [extracellular space] ⇌ xanthosine [periplasm]. xanthosine diffusion extracellular to periplasm, no gene assigned.
- H+ [periplasm] + xanthosine [periplasm] ⇌ H+ [cytosol] + xanthosine [cytosol]. Xanthosine transport via proton symport (periplasm), periplasmatic, no gene assigned.
- Xylooligosaccharide, xylotetraose [extracellular space] ⇌ Xylooligosaccharide, xylotetraose [periplasm]. Xylooligosaccharide, xylotetraose diffusion extracellular to periplasm, no gene assigned.
- ATP [cytosol] + H2O [cytosol] + Xylooligosaccharide, xylotetraose [periplasm] → ADP [cytosol] + H+ [cytosol] + phosphate [cytosol] + Xylooligosaccharide, xylotetraose [cytosol]. Xylotetraose transport via ABC system, periplasmatic, no gene assigned.
- aldehydo-D-xylose [extracellular space] ⇌ aldehydo-D-xylose [periplasm]. aldehydo-D-xylose diffusion extracellular to periplasm, no gene assigned.
- ATP [cytosol] + H2O [cytosol] + aldehydo-D-xylose [periplasm] → ADP [cytosol] + H+ [cytosol] + phosphate [cytosol] + aldehydo-D-xylose [cytosol]. D-xylose transport via ABC system, periplasmatic, no gene assigned.
- aldehydo-D-xylose [periplasm] ⇌ aldehydo-D-xylose [cytosol]. D-Xylose Reversible Transport, periplasmatic, no gene assigned.
- Zinc [extracellular space] ⇌ Zinc [periplasm]. Zinc diffusion extracellular to periplasm, no gene assigned.
- ATP [cytosol] + H2O [cytosol] + Zinc [periplasm] → ADP [cytosol] + H+ [cytosol] + phosphate [cytosol] + Zinc [cytosol]. zinc transport via ABC system, periplasmatic (EC 3.6.3.5), no gene assigned.

Subsystem: Transport, periplasmatic